Bacteroides sp. 2_2_4 (cgj-tang/MAMBO_MCMC_run): Biotin metabolism
Organism: Bacteroides sp.
11 reactions and 7 genes.
The model file names no subsystems; reactions are grouped by the subsystem or pathway that their identifiers have in BiGG, VMH, KEGG or MetaCyc, so a group may be only a fragment of its pathway.

1. biotin-[acetyl-CoA-carboxylase] ligase, irreversible (BACCLi), EC 6.2.1.11, 6.3.4.9, 6.3.4.10, 6.3.4.11, 6.3.4.15
   Biotinyl-5'-AMP + Diphosphate → ATP + Biotin + H+  (cytosol)
   Genes: 0000000.0.peg.4956 [g164]

2. biotin-carboxyl-carrier-protein:carbon-dioxide ligase (ADP-forming) (BTNCLi)
   Holocarboxylase (biotin covalent bound to Lys residue of apoC) + ATP + Bicarbonate → ADP + Carboxybiotin-carboxyl-carrier protein + H+ + phosphate  (cytosol)
   Genes: (0000000.0.peg.3348 [g30] and 0000000.0.peg.3349 [g183] and 0000000.0.peg.4956 [g164]) or (0000000.0.peg.4956 [g164] and 0000000.0.peg.505 [g31] and 0000000.0.peg.506 [g184])

3. Malonyl-CoA condensation catalyzed by FabH (MALCOACD)
   H+ + Malonyl-[acyl-carrier protein] + Malonyl-CoA methyl ester → 3-ketoglutaryl-ACP methyl ester + CO2 + CoA  (cytosol)
   Genes: 469590.5.peg.502 [g6]

4. 3-ketoacyl-ACP-reductase (FabG) (3OAACPR1)
   3-ketoglutaryl-ACP methyl ester + H+ + NADPH → 3-hydroxyglutaryl-ACP methyl ester + NADP+  (cytosol)
   Genes: 469590.5.peg.502 [g6]

5. 3-hydroxyacyl-ACP-dehydratase (FabZ) (3HACPR1)
   3-hydroxyglutaryl-ACP methyl ester → Enoylglutaryl-ACP methyl ester + H2O  (cytosol)
   Genes: 469590.5.peg.502 [g6]

6. Enoyl-ACP-reductase (FabI) (EACPR1)
   Enoylglutaryl-ACP methyl ester + H+ + NADPH → Glutaryl-ACP methyl ester + NADP+  (cytosol)
   Genes: 469590.5.peg.502 [g6]

7. Glutaryl-ACP condensation catalyzed by FabB or FabF (GACPCD)
   Glutaryl-ACP methyl ester + H+ + Malonyl-[acyl-carrier protein] → 3-ketopimeloyl-ACP methyl ester + acyl carrier protein + CO2  (cytosol)
   Genes: 469590.5.peg.502 [g6]

8. 3-ketoacyl-ACP-reductase (FabG) (3OAACPR2)
   3-ketopimeloyl-ACP methyl ester + H+ + NADPH → 3-hydroxypimeloyl-ACP methyl ester + NADP+  (cytosol)
   Genes: 469590.5.peg.502 [g6]

9. 3-hydroxyacyl-ACP-dehydratase (FabZ) (3HACPR2)
   3-hydroxypimeloyl-ACP methyl ester → Enoylpimeloyl-ACP methyl ester + H2O  (cytosol)
   Genes: 469590.5.peg.502 [g6]

10. Enoyl-ACP-reductase (FabI) (EACPR2)
   Enoylpimeloyl-ACP methyl ester + H+ + NADPH → NADP+ + Pimeloyl-ACP methyl ester  (cytosol)
   Genes: 469590.5.peg.502 [g6]

11. Cleavage of ester from pimeloyl-ACP methyl ester (BioH) (PMACPME), EC 3.1.1.85
   H2O + Pimeloyl-ACP methyl ester → H+ + methanol + Pimeloyl-ACP  (cytosol)
   Genes: 469590.5.peg.501 [g649]